Transport, extracellular in Cellulomonas massiliensis JC225
Subsystem of AGORA2 Cellulomonas massiliensis JC225, a genome-scale metabolic model of Cellulomonas massiliensis JC225, version 2.01. It holds 112 reactions and 86 genes.

reaction | equation | compartment | EC | gene rule | PMID
1,2 diacylglycerol transport (extracellular to cytoplasm, n-C18:0) | 1,2-Diacyl-sn-glycerol (dioctadecanoyl, n-C18:0) [extracellular space] => 1,2-Diacyl-sn-glycerol (dioctadecanoyl, n-C18:0) [cytosol] | several | - | - | -
meso-2,6-Diaminoheptanedioate transport via proton symport, reversible | meso-2,6-Diaminoheptanedioate [extracellular space] + H+ [extracellular space] <=> meso-2,6-Diaminoheptanedioate [cytosol] + H+ [cytosol] | several | - | - | -
Acetaldehyde Reversible Transport | Acetaldehyde [extracellular space] <=> Acetaldehyde [cytosol] | several | - | - | -
N-Acetyl-D-glucosamine transport via PEP:Pyr PTS | N-acetyl-D-glucosamine [extracellular space] + Phosphoenolpyruvate [cytosol] => N-acetyl-D-glucosamine 6-phosphate(2-) [cytosol] + Pyruvate [cytosol] | several | 2.7.1.69 | HGCM_RS06235 and HGCM_RS06235 and (HGCM_RS06225 or HGCM_RS08390) and HGCM_RS08395 | -
acetate transporter | Acetate [extracellular space] <=> Acetate [cytosol] | several | - | - | -
L-alanyl-L-aspartate transport via ABC system | L-alanyl-L-aspartate [extracellular space] + ATP [cytosol] + H2O [cytosol] => ADP [cytosol] + L-alanyl-L-aspartate [cytosol] + H+ [cytosol] + phosphate [cytosol] | several | - | (HGCM_RS01655 or HGCM_RS00675) or HGCM_RS00660 or HGCM_RS00685 | -
L-alanyl-L-glutamine transport via ABC system | L-alanyl-L-glutamine [extracellular space] + ATP [cytosol] + H2O [cytosol] => ADP [cytosol] + L-alanyl-L-glutamine [cytosol] + H+ [cytosol] + phosphate [cytosol] | several | - | (HGCM_RS01655 or HGCM_RS00675) or HGCM_RS00660 or HGCM_RS00685 | -
L-alanyl-L-glutamate transport via ABC system | L-alanyl-L-glutamate [extracellular space] + ATP [cytosol] + H2O [cytosol] => ADP [cytosol] + L-alanyl-L-glutamate [cytosol] + H+ [cytosol] + phosphate [cytosol] | several | - | (HGCM_RS00675 or HGCM_RS01655) or HGCM_RS00660 or HGCM_RS00685 | -
L-alanylglycine transport via ABC system | L-alanylglycine [extracellular space] + ATP [cytosol] + H2O [cytosol] => ADP [cytosol] + L-alanylglycine [cytosol] + H+ [cytosol] + phosphate [cytosol] | several | - | (HGCM_RS00675 or HGCM_RS01655) or HGCM_RS00660 or HGCM_RS00685 | -
L-alanyl-L-histidine transport via ABC system | L-alanyl-L-histidine [extracellular space] + ATP [cytosol] + H2O [cytosol] => ADP [cytosol] + L-alanyl-L-histidine [cytosol] + H+ [cytosol] + phosphate [cytosol] | several | - | (HGCM_RS00675 or HGCM_RS01655) or HGCM_RS00660 or HGCM_RS00685 | -
L-alanyl-L-leucine transport via ABC system | L-alanyl-L-leucine [extracellular space] + ATP [cytosol] + H2O [cytosol] => ADP [cytosol] + L-alanyl-L-leucine [cytosol] + H+ [cytosol] + phosphate [cytosol] | several | - | (HGCM_RS00675 or HGCM_RS01655) or HGCM_RS00660 or HGCM_RS00685 | -
L-alanyl-L-threonine transport via ABC system | L-alanyl-L-threonine [extracellular space] + ATP [cytosol] + H2O [cytosol] => ADP [cytosol] + L-alanyl-L-threonine [cytosol] + H+ [cytosol] + phosphate [cytosol] | several | - | (HGCM_RS01655 or HGCM_RS00675) or HGCM_RS00660 or HGCM_RS00685 | -
arbutin transport via PEP:Pyr PTS | Arbutin [extracellular space] + Phosphoenolpyruvate [cytosol] => Arbutin 6-phosphate [cytosol] + Pyruvate [cytosol] | several | - | HGCM_RS08395 and unknown genes and (HGCM_RS06225 or HGCM_RS08390) | -
L-arabinose transport via ABC system | L-arabinose [extracellular space] + ATP [cytosol] + H2O [cytosol] => ADP [cytosol] + L-arabinose [cytosol] + H+ [cytosol] + phosphate [cytosol] | several | 3.6.3.17 | ((HGCM_RS05025 or HGCM_RS02775) and HGCM_RS00085 and HGCM_RS05030) or (HGCM_RS15540 or HGCM_RS17620 or HGCM_RS06720) or HGCM_RS15535 or HGCM_RS15530 | -
L-asparagine reversible transport via proton symport | L-asparagine [extracellular space] + H+ [extracellular space] <=> L-asparagine [cytosol] + H+ [cytosol] | several | - | - | -
Biotin transport via ABC system | ATP [cytosol] + Biotin [extracellular space] + H2O [cytosol] => ADP [cytosol] + Biotin [cytosol] + H+ [cytosol] + phosphate [cytosol] | several | - | HGCM_RS13455 | -
Calcium transport via proton antiport, irreversible | calcium(2+) [extracellular space] + H+ [cytosol] => calcium(2+) [cytosol] + H+ [extracellular space] | several | - | - | -
cadmium transport out via ABC system | ATP [cytosol] + Cadmium [cytosol] + H2O [cytosol] => ADP [cytosol] + Cadmium [extracellular space] + H+ [cytosol] + phosphate [cytosol] | several | 3.6.3.3, 3.6.3.46 | HGCM_RS09705 or HGCM_RS16750 | -
cadmium transport out via antiport, reversible | Cadmium [cytosol] + H+ [extracellular space] + potassium [extracellular space] <=> Cadmium [extracellular space] + H+ [cytosol] + potassium [cytosol] | several | - | HGCM_RS01695 | -
potassium transport via uniport reversible (facilitated diffusion) | potassium [extracellular space] <=> potassium [cytosol] | several | - | - | -
potassium proton antiporter irreversible | H+ [extracellular space] + potassium [cytosol] => H+ [cytosol] + potassium [extracellular space] | several | - | HGCM_RS07485 or (HGCM_RS11530 or HGCM_RS07480 or HGCM_RS11525) | -
H+/K+ Gastric/Non-Gastric P-ATPase And ABC ATPase | ATP [cytosol] + H2O [cytosol] + potassium [extracellular space] => ADP [cytosol] + H+ [extracellular space] + potassium [cytosol] + phosphate [cytosol] | several | 3.6.3.10, 3.6.3.12 | HGCM_RS11765 or HGCM_RS11770 or HGCM_RS11760 | -
Zinc transport out via antiport | H+ [extracellular space] + potassium [extracellular space] + Zinc [cytosol] <=> H+ [cytosol] + potassium [cytosol] + Zinc [extracellular space] | several | - | HGCM_RS01695 | -
zinc transport via ABC system | ATP [cytosol] + H2O [cytosol] + Zinc [extracellular space] => ADP [cytosol] + H+ [cytosol] + phosphate [cytosol] + Zinc [cytosol] | several | 3.6.3.5 | HGCM_RS10745 and HGCM_RS10740 and HGCM_RS10750 | -
L-cysteinylglycine transport via ABC system | ATP [cytosol] + L-cysteinylglycine [extracellular space] + H2O [cytosol] => ADP [cytosol] + L-cysteinylglycine [cytosol] + H+ [cytosol] + phosphate [cytosol] | several | - | (HGCM_RS01655 or HGCM_RS00675) or HGCM_RS00660 or HGCM_RS00685 | -
citrate transport in via proton symport | Citrate [extracellular space] + H+ [extracellular space] => Citrate [cytosol] + H+ [cytosol] | several | - | HGCM_RS10970 | -
CO2 Transporter via Diffusion | CO2 [extracellular space] <=> CO2 [cytosol] | several | - | - | -
cobalt transport in/out via permease (no H+) | Co2+ [cytosol] <=> Co2+ [extracellular space] | several | - | HGCM_RS13200 | -
Dextrin uptake via ABC transporter | ATP [cytosol] + Dextrin [extracellular space] + H2O [cytosol] => ADP [cytosol] + Dextrin [cytosol] + H+ [cytosol] + phosphate [cytosol] | several | - | - | -
Deoxyribose transport via ABC system | ATP [cytosol] + 2-deoxy-D-ribose [extracellular space] + H2O [cytosol] => ADP [cytosol] + 2-deoxy-D-ribose [cytosol] + H+ [cytosol] + phosphate [cytosol] | several | - | (HGCM_RS16015 or HGCM_RS09170) and unknown genes and HGCM_RS16020 | -
ethanol reversible transport via proton symport | Ethanol [extracellular space] + H+ [extracellular space] <=> Ethanol [cytosol] + H+ [cytosol] | several | - | - | -
iron (II) transport via ABC system | ATP [cytosol] + Fe2+ [extracellular space] + H2O [cytosol] => ADP [cytosol] + Fe2+ [cytosol] + H+ [cytosol] + phosphate [cytosol] | several | - | - | -
iron (III) transport via ABC system | ATP [cytosol] + Fe3+ [extracellular space] + H2O [cytosol] => ADP [cytosol] + Fe3+ [cytosol] + H+ [cytosol] + phosphate [cytosol] | several | 3.6.3.30 | - | -
iron III transport | Fe3+ [extracellular space] => Fe3+ [cytosol] | several | - | HGCM_RS00395 and HGCM_RS00390 | -
Ferrichrome transport via ABC module | ATP [cytosol] + Ferrichrome [extracellular space] + H2O [cytosol] => ADP [cytosol] + Ferrichrome [cytosol] + H+ [cytosol] + phosphate [cytosol] | several | - | unknown genes and HGCM_RS01840 and HGCM_RS01845 | -
formate transport in via proton symport | Formate [extracellular space] + H+ [extracellular space] <=> Formate [cytosol] + H+ [cytosol] | several | - | HGCM_RS07380 | -
D-fructose transport via PEP:Pyr PTS | D-Fructose [extracellular space] + Phosphoenolpyruvate [cytosol] => D-Fructose 1-phosphate [cytosol] + Pyruvate [cytosol] | several | - | unknown gene and HGCM_RS08395 and (HGCM_RS06225 or HGCM_RS08390) and unknown genes | -
Galactitol transport via PEP:Pyr PTS | galactitol [extracellular space] + Phosphoenolpyruvate [cytosol] => Galactitol 1-phosphate [cytosol] + Pyruvate [cytosol] | several | - | unknown gene and HGCM_RS08395 and (HGCM_RS08390 or HGCM_RS06225) and unknown genes | -
D-glucosamine transport via PEP:Pyr PTS | D-Glucosamine [extracellular space] + Phosphoenolpyruvate [cytosol] => D-Glucosamine 6-phosphate [cytosol] + Pyruvate [cytosol] | several | - | HGCM_RS08395 and (HGCM_RS08390 or HGCM_RS06225) | -
Glycoaldehydye reversible transport | glycolaldehyde [extracellular space] <=> glycolaldehyde [cytosol] | several | - | - | -
D-glucose transport via ABC system | ATP [cytosol] + D-glucose [extracellular space] + H2O [cytosol] => ADP [cytosol] + D-glucose [cytosol] + H+ [cytosol] + phosphate [cytosol] | several | 3.6.3.17 | HGCM_RS05030 and HGCM_RS00085 and (HGCM_RS05025 or HGCM_RS02775) | -
D-glucose transport via PEP:Pyr PTS | D-glucose [extracellular space] + Phosphoenolpyruvate [cytosol] => D-Glucose 6-phosphate [cytosol] + Pyruvate [cytosol] | several | - | unknown gene and (HGCM_RS08390 or HGCM_RS06225) and unknown gene and HGCM_RS08395 and unknown gene | -
D-glucose transport in via proton symport | D-glucose [extracellular space] + H+ [extracellular space] => D-glucose [cytosol] + H+ [cytosol] | several | - | HGCM_RS07325 | -
Glycyl-L-asparagine transport via ABC system | ATP [cytosol] + Glycyl-L-asparagine [extracellular space] + H2O [cytosol] => ADP [cytosol] + Glycyl-L-asparagine [cytosol] + H+ [cytosol] + phosphate [cytosol] | several | - | (HGCM_RS01655 or HGCM_RS00675) or HGCM_RS00660 or HGCM_RS00685 | -
Glycyl-L-aspartate transport via ABC system | ATP [cytosol] + Glycyl-L-aspartate [extracellular space] + H2O [cytosol] => ADP [cytosol] + Glycyl-L-aspartate [cytosol] + H+ [cytosol] + phosphate [cytosol] | several | - | (HGCM_RS00675 or HGCM_RS01655) or HGCM_RS00660 or HGCM_RS00685 | -
Glycine betaine transport via ABC system | ATP [cytosol] + glycine betaine [extracellular space] + H2O [cytosol] => ADP [cytosol] + glycine betaine [cytosol] + H+ [cytosol] + phosphate [cytosol] | several | - | HGCM_RS14960 or HGCM_RS14975 | -
sn-Glycerol 3-phosphate transport via ABC system | ATP [cytosol] + Glycerol 3-phosphate [extracellular space] + H2O [cytosol] => ADP [cytosol] + Glycerol 3-phosphate [cytosol] + H+ [cytosol] + phosphate [cytosol] | several | 3.6.3.20 | HGCM_RS06275 | -
Gly-Cys ABC transporter | ATP [cytosol] + Gly-Cys [extracellular space] + H2O [cytosol] => ADP [cytosol] + Gly-Cys [cytosol] + H+ [cytosol] + phosphate [cytosol] | several | - | (HGCM_RS01655 or HGCM_RS00675) or HGCM_RS00660 or HGCM_RS00685 | -
Glycerol Transport via Channel | Glycerol [cytosol] <=> Glycerol [extracellular space] | several | - | HGCM_RS04770 or HGCM_RS05550 | -
Glycyl-L-glutamine transport via ABC system | ATP [cytosol] + Glycyl-L-glutamine [extracellular space] + H2O [cytosol] => ADP [cytosol] + Glycyl-L-glutamine [cytosol] + H+ [cytosol] + phosphate [cytosol] | several | - | (HGCM_RS00675 or HGCM_RS01655) or HGCM_RS00660 or HGCM_RS00685 | -
Glycyl-L-glutamate transport via ABC system | ATP [cytosol] + Glycyl-L-glutamate [extracellular space] + H2O [cytosol] => ADP [cytosol] + Glycyl-L-glutamate [cytosol] + H+ [cytosol] + phosphate [cytosol] | several | - | (HGCM_RS01655 or HGCM_RS00675) or HGCM_RS00660 or HGCM_RS00685 | -
Transport of Glycylleucine by the Apical Pept1 Amino Acid Transporters | Glycylleucine [extracellular space] + H+ [extracellular space] => Glycylleucine [cytosol] + H+ [cytosol] | several | - | (HGCM_RS01655 or HGCM_RS00675) or HGCM_RS00660 or HGCM_RS00685 | -
Glycyl-L-methionine transport via ABC system | ATP [cytosol] + Glycyl-L-methionine [extracellular space] + H2O [cytosol] => ADP [cytosol] + Glycyl-L-methionine [cytosol] + H+ [cytosol] + phosphate [cytosol] | several | - | (HGCM_RS01655 or HGCM_RS00675) or HGCM_RS00660 or HGCM_RS00685 | -
Glycyl-L-phenylalanine transport via ABC system | ATP [cytosol] + Glycylphenylalanine [extracellular space] + H2O [cytosol] => ADP [cytosol] + Glycylphenylalanine [cytosol] + H+ [cytosol] + phosphate [cytosol] | several | - | (HGCM_RS00675 or HGCM_RS01655) or HGCM_RS00660 or HGCM_RS00685 | -
Glycyl-L-proline transport via ABC system | ATP [cytosol] + Glycylproline [extracellular space] + H2O [cytosol] => ADP [cytosol] + Glycylproline [cytosol] + H+ [cytosol] + phosphate [cytosol] | several | - | (HGCM_RS00675 or HGCM_RS01655) or HGCM_RS00660 or HGCM_RS00685 | -
Glycyl-L-tyrosine transport via ABC system | ATP [cytosol] + Glycyl-L-tyrosine [extracellular space] + H2O [cytosol] => ADP [cytosol] + Glycyl-L-tyrosine [cytosol] + H+ [cytosol] + phosphate [cytosol] | several | - | (HGCM_RS01655 or HGCM_RS00675) or HGCM_RS00660 or HGCM_RS00685 | -
H2O Transport via Diffusion | H2O [extracellular space] <=> H2O [cytosol] | several | - | - | -
Heme transport via ABC system | ATP [cytosol] + H2O [cytosol] + Protoheme [extracellular space] => ADP [cytosol] + H+ [cytosol] + Protoheme [cytosol] + phosphate [cytosol] | several | 3.6.3.41 | - | -
Mercury (Hg+2) ABC transporter | ATP [cytosol] + H2O [cytosol] + Hg2+ [cytosol] => ADP [cytosol] + H+ [cytosol] + Hg2+ [extracellular space] + phosphate [cytosol] | several | - | HGCM_RS09705 or HGCM_RS16750 | -
Hypoxanthine Transport | Hypoxanthine [extracellular space] <=> Hypoxanthine [cytosol] | several | - | HGCM_RS06805 | -
L-isoleucine transport via ABC system | ATP [cytosol] + H2O [cytosol] + L-isoleucine [extracellular space] => ADP [cytosol] + H+ [cytosol] + L-isoleucine [cytosol] + phosphate [cytosol] | several | - | HGCM_RS12965 or HGCM_RS12970 or HGCM_RS12955 or HGCM_RS12960 or HGCM_RS12950 | -
L-isoleucine reversible transport via proton symport | H+ [extracellular space] + L-isoleucine [extracellular space] <=> H+ [cytosol] + L-isoleucine [cytosol] | several | - | HGCM_RS14195 | -
L-leucine transport via ABC system | ATP [cytosol] + H2O [cytosol] + L-leucine [extracellular space] => ADP [cytosol] + H+ [cytosol] + L-leucine [cytosol] + phosphate [cytosol] | several | - | HGCM_RS12965 or HGCM_RS12970 or HGCM_RS12955 or HGCM_RS12960 or HGCM_RS12950 | -
L-leucine reversible transport via proton symport | H+ [extracellular space] + L-leucine [extracellular space] <=> H+ [cytosol] + L-leucine [cytosol] | several | - | HGCM_RS14195 | -
L-lysine transport out via proton antiport reversible | H+ [extracellular space] + L-lysine [cytosol] <=> H+ [cytosol] + L-lysine [extracellular space] | several | - | HGCM_RS08170 | -
maltohexaose transport via ABC system | ATP [cytosol] + H2O [cytosol] + Maltohexaose [extracellular space] => ADP [cytosol] + H+ [cytosol] + Maltohexaose [cytosol] + phosphate [cytosol] | several | - | (HGCM_RS10785 or HGCM_RS00795 or HGCM_RS09455) or (HGCM_RS10790 or HGCM_RS15125) or HGCM_RS00785 or (HGCM_RS10780 or HGCM_RS02780) | -
Maltotriose transport via ABC system | ATP [cytosol] + H2O [cytosol] + maltotriose [extracellular space] => ADP [cytosol] + H+ [cytosol] + maltotriose [cytosol] + phosphate [cytosol] | several | 3.6.3 | (HGCM_RS10790 or HGCM_RS15125) and HGCM_RS00785 and (HGCM_RS10785 or HGCM_RS00795 or HGCM_RS09455) and (HGCM_RS02780 or HGCM_RS10780) | -
maltose transport via ABC system | ATP [cytosol] + H2O [cytosol] + Maltose [extracellular space] => ADP [cytosol] + H+ [cytosol] + Maltose [cytosol] + phosphate [cytosol] | several | 3.6.3.19 | HGCM_RS00785 or (HGCM_RS00085 and HGCM_RS05030 and (HGCM_RS05025 or HGCM_RS02775)) or ((HGCM_RS10790 or HGCM_RS15125) and (HGCM_RS10780 or HGCM_RS02780) and (HGCM_RS09455 or HGCM_RS10785 or HGCM_RS00795)) | -
maltose transport via PEP:Pyr PTS | Maltose [extracellular space] + Phosphoenolpyruvate [cytosol] => Maltose 6-phosphate [cytosol] + Pyruvate [cytosol] | several | - | (HGCM_RS06225 or HGCM_RS08390) and unknown gene and HGCM_RS08395 and unknown gene | -
mannotriose transport via ABC transporter | ATP [cytosol] + H2O [cytosol] + mannotriose (beta-1,4) [extracellular space] => ADP [cytosol] + H+ [cytosol] + mannotriose (beta-1,4) [cytosol] + phosphate [cytosol] | several | - | - | -
L-methionyl-L-alanine transport via ABC system | ATP [cytosol] + H2O [cytosol] + L-methionyl-L-alanine [extracellular space] => ADP [cytosol] + H+ [cytosol] + L-methionyl-L-alanine [cytosol] + phosphate [cytosol] | several | - | (HGCM_RS00675 or HGCM_RS01655) or HGCM_RS00660 or HGCM_RS00685 | -
D-methionine transport via ABC system | ATP [cytosol] + H2O [cytosol] + D-Methionine [extracellular space] => ADP [cytosol] + H+ [cytosol] + D-Methionine [cytosol] + phosphate [cytosol] | several | - | unknown gene and HGCM_RS08920 and HGCM_RS08930 | -
L-methionine S-oxide transport via ABC system | ATP [cytosol] + H2O [cytosol] + L-Methionine Sulfoxide [extracellular space] => ADP [cytosol] + H+ [cytosol] + L-Methionine Sulfoxide [cytosol] + phosphate [cytosol] | several | - | unknown gene and HGCM_RS08930 and HGCM_RS08920 | -
L-methionine R-oxide transport via ABC system | ATP [cytosol] + H2O [cytosol] + L-methionine-R-sulfoxide [extracellular space] => ADP [cytosol] + H+ [cytosol] + L-methionine-R-sulfoxide [cytosol] + phosphate [cytosol] | several | - | HGCM_RS08930 and HGCM_RS08920 and unknown gene | -
L-methionine transport via ABC system | ATP [cytosol] + H2O [cytosol] + L-methionine [extracellular space] => ADP [cytosol] + H+ [cytosol] + L-methionine [cytosol] + phosphate [cytosol] | several | - | unknown gene and HGCM_RS08920 and HGCM_RS08930 | -
mannitol transport via PEP:Pyr PTS | D-Mannitol [extracellular space] + Phosphoenolpyruvate [cytosol] => D-Mannitol 1-phosphate [cytosol] + Pyruvate [cytosol] | several | - | HGCM_RS08395 and unknown gene and HGCM_RS17565 and HGCM_RS17565 and (HGCM_RS06225 or HGCM_RS08390) | -
manganese transport in via proton symport | H+ [extracellular space] + Mn2+ [extracellular space] => H+ [cytosol] + Mn2+ [cytosol] | several | - | HGCM_RS03210 or HGCM_RS09090 | -
Sodium Proton Antiporter (H:Na Is 1:1) | H+ [extracellular space] + Sodium [cytosol] <=> H+ [cytosol] + Sodium [extracellular space] | several | - | (HGCM_RS02285 or HGCM_RS09360) or HGCM_RS12435 or (HGCM_RS12435 and unknown gene) | -
Transport of Ammonium ion | Ammonium [extracellular space] <=> Ammonium [cytosol] | several | 3.2.1.18 | - | -
O2 transport in via diffusion | O2 [extracellular space] => O2 [cytosol] | several | - | - | -
Oxalate secretion by diffusion | oxalate(2-) [cytosol] => oxalate(2-) [extracellular space] | several | - | - | -
Lead (Pb+2) ABC transporter | ATP [cytosol] + H2O [cytosol] + Lead [cytosol] => ADP [cytosol] + H+ [cytosol] + Lead [extracellular space] + phosphate [cytosol] | several | - | HGCM_RS09705 or HGCM_RS16750 | -
phosphate transport via ABC system | ATP [cytosol] + H2O [cytosol] + phosphate [extracellular space] => ADP [cytosol] + H+ [cytosol] + 2 phosphate [cytosol] | several | 3.6.3.27 | HGCM_RS06160 and HGCM_RS06155 and HGCM_RS06145 and HGCM_RS06150 | -
Transport of Orthophosphate | H+ [extracellular space] + phosphate [extracellular space] <=> H+ [cytosol] + phosphate [cytosol] | several | 3.2.1.18 | HGCM_RS07340 | -
Diphosphate exporter | Diphosphate [cytosol] => Diphosphate [extracellular space] | several | - | HGCM_RS07340 | -
L-proline transport via ABC system | ATP [cytosol] + H2O [cytosol] + L-proline [extracellular space] => ADP [cytosol] + H+ [cytosol] + phosphate [cytosol] + L-proline [cytosol] | several | - | HGCM_RS14960 or HGCM_RS14975 | -
salicin transport via PEP:Pyr PTS | Phosphoenolpyruvate [cytosol] + Salicin [extracellular space] => Pyruvate [cytosol] + Salicin 6-phosphate [cytosol] | several | - | unknown genes and (HGCM_RS08390 or HGCM_RS06225) and unknown gene and HGCM_RS08395 | -
D sorbitol transport via PEPPyr PTS | Phosphoenolpyruvate [cytosol] + D-glucitol [extracellular space] => Pyruvate [cytosol] + D-Sorbitol 6-phosphate [cytosol] | several | - | HGCM_RS08395 and unknown genes and (HGCM_RS08390 or HGCM_RS06225) | -
L-serine reversible transport via proton symport | H+ [extracellular space] + L-serine [extracellular space] <=> H+ [cytosol] + L-serine [cytosol] | several | - | - | -
spermidine transport via ABC system | ATP [cytosol] + H2O [cytosol] + Spermidine [extracellular space] => ADP [cytosol] + H+ [cytosol] + phosphate [cytosol] + Spermidine [cytosol] | several | 3.6.3.31 | - | -
stachyose transport via ABC system (import) | ATP [cytosol] + H2O [cytosol] + Stachyose [extracellular space] => ADP [cytosol] + H+ [cytosol] + phosphate [cytosol] + Stachyose [cytosol] | several | - | - | -
succinate transport via proton symport | H+ [extracellular space] + Succinate [extracellular space] <=> H+ [cytosol] + Succinate [cytosol] | several | - | - | -
sucrose transport via PEP:Pyr PTS | Phosphoenolpyruvate [cytosol] + Sucrose [extracellular space] => Pyruvate [cytosol] + Sucrose 6-phosphate [cytosol] | several | 2.7.1.69 | unknown gene and (HGCM_RS08390 or HGCM_RS06225) and unknown gene and HGCM_RS08395 | -
sulfate transport via ABC system | ATP [cytosol] + H2O [cytosol] + sulfate [extracellular space] => ADP [cytosol] + H+ [cytosol] + phosphate [cytosol] + sulfate [cytosol] | several | 3.6.3.25 | HGCM_RS03700 or (HGCM_RS08910 and HGCM_RS08915 and HGCM_RS08900 and HGCM_RS08905) | -
thiamine transport via ABC system | ATP [cytosol] + H2O [cytosol] + Thiamin [extracellular space] => ADP [cytosol] + H+ [cytosol] + phosphate [cytosol] + Thiamin [cytosol] | several | - | HGCM_RS03240 and HGCM_RS03235 and HGCM_RS03230 | -
trehalose transport via PEP:Pyr PTS | Phosphoenolpyruvate [cytosol] + Trehalose [extracellular space] => Pyruvate [cytosol] + alpha,alpha-Trehalose 6-phosphate [cytosol] | several | 2.7.1.69 | HGCM_RS08395 and unknown gene and (HGCM_RS08390 or HGCM_RS06225) and unknown gene | -
thiosulfate transport via ABC system | ATP [cytosol] + H2O [cytosol] + thiosulfate(2-) [extracellular space] => ADP [cytosol] + H+ [cytosol] + phosphate [cytosol] + thiosulfate(2-) [cytosol] | several | 3.6.3.25 | HGCM_RS08915 or HGCM_RS08900 | -
L-tyrosine reversible transport via proton symport | H+ [extracellular space] + L-tyrosine [extracellular space] <=> H+ [cytosol] + L-tyrosine [cytosol] | several | - | - | -
uracil transport in via proton symport reversible | H+ [extracellular space] + uracil [extracellular space] <=> H+ [cytosol] + uracil [cytosol] | several | - | HGCM_RS03835 | -
L-valine transport via ABC system | ATP [cytosol] + H2O [cytosol] + L-valine [extracellular space] => ADP [cytosol] + H+ [cytosol] + phosphate [cytosol] + L-valine [cytosol] | several | - | HGCM_RS12965 or HGCM_RS12970 or HGCM_RS12955 or HGCM_RS12960 or HGCM_RS12950 | -
L-valine reversible transport via proton symport | H+ [extracellular space] + L-valine [extracellular space] <=> H+ [cytosol] + L-valine [cytosol] | several | - | HGCM_RS14195 | -
Y+Lat2 Utilized Transport | L-arginine [extracellular space] + Ornithine [cytosol] <=> L-arginine [cytosol] + Ornithine [extracellular space] | several | - | HGCM_RS02600 | -
Major Facilitator(MFS) TCDB:2.A.1.14.6 | Chloride [extracellular space] <=> Chloride [cytosol] | several | - | - | -
Copper transport via ABC system | ATP [cytosol] + Cu2+ [extracellular space] + H2O [cytosol] => ADP [cytosol] + Cu2+ [cytosol] + H+ [cytosol] + phosphate [cytosol] | several | 3.6.3.4 | HGCM_RS16750 or HGCM_RS09705 | -
Copper export via ATPase | ATP [cytosol] + Cu2+ [cytosol] + H2O [cytosol] => ADP [cytosol] + Cu2+ [extracellular space] + H+ [cytosol] + phosphate [cytosol] | several | 3.6.3, 3.6.3.4 | HGCM_RS16750 or HGCM_RS09705 | -
glucose/mannose:H+ permease | D-Glutamate [extracellular space] + H+ [cytosol] + D-Mannose [cytosol] <=> D-Glutamate [cytosol] + H+ [extracellular space] + D-Mannose [extracellular space] | several | - | HGCM_RS07325 | -
D-mannose transport via PEP:Pyr PTS | D-Mannose [extracellular space] + Phosphoenolpyruvate [cytosol] => D-Mannose 6-phosphate [cytosol] + Pyruvate [cytosol] | several | - | unknown genes and (HGCM_RS08390 or HGCM_RS06225) and unknown gene and HGCM_RS08395 | -
D-mannose transport in via proton symport reversible | H+ [extracellular space] + D-Mannose [extracellular space] <=> H+ [cytosol] + D-Mannose [cytosol] | several | - | HGCM_RS07325 | -
magnesium transport via ABC system | ATP [cytosol] + H2O [cytosol] + magnesium [extracellular space] => ADP [cytosol] + H+ [cytosol] + magnesium [cytosol] + phosphate [cytosol] | several | 3.6.3.2 | - | -
magnesium transport in/out via permease (no H+) | magnesium [cytosol] <=> magnesium [extracellular space] | several | - | HGCM_RS13200 | -
D-ribose transport out via ABC system | ATP [cytosol] + H2O [cytosol] + D-ribose [cytosol] => ADP [cytosol] + H+ [cytosol] + phosphate [cytosol] + D-ribose [extracellular space] | several | - | unknown gene and HGCM_RS16020 and unknown gene and (HGCM_RS16015 or HGCM_RS09170) | -
D-ribose transport via ABC system | ATP [cytosol] + H2O [cytosol] + D-ribose [extracellular space] => ADP [cytosol] + H+ [cytosol] + phosphate [cytosol] + D-ribose [cytosol] | several | 3.6.3.17 | unknown genes and HGCM_RS16020 and (HGCM_RS09170 or HGCM_RS16015) | -